A KEGG organism pathway
Organism: Pantoea sp. PSNIH2 (Prokaryotes > Bacteria > Enterobacteria > Pantoea)
Derived from the reference map by orthology, which does not show that the pathway is active here.

## Genes
  PSNIH2_02515: DNA mismatch repair protein MutS [K03555]
  PSNIH2_00525: DNA mismatch repair protein [K03572]
  PSNIH2_02095: hypothetical protein [K03573]
  uvrD (PSNIH2_16470): DNA-dependent helicase II [K03657; EC 5.6.2.4]
  PSNIH2_21050: ATP-dependent DNA helicase [K03657; EC 5.6.2.4]
  sbcB (PSNIH2_05270): exonuclease I [K01141; EC 3.1.11.1]
  xseA (PSNIH2_03295): exodeoxyribonuclease VII large subunit [K03601; EC 3.1.11.6]
  PSNIH2_12760: exodeoxyribonuclease VII small subunit [K03602; EC 3.1.11.6]
  PSNIH2_06485: exodeoxyribonuclease X [K10857; EC 3.1.11.-]
  PSNIH2_01965: ssDNA exonuclease RecJ [K07462; EC 3.1.-.-]
  PSNIH2_00010: single-stranded DNA-binding protein [K03111]
  PSNIH2_06855: single-stranded DNA-binding protein [K03111]
  PSNIH2_13560: single-stranded DNA-binding protein [K03111]
  PSNIH2_20915: single-stranded DNA-binding protein [K03111]
  dnaE (PSNIH2_13950): DNA polymerase III subunit alpha [K02337; EC 2.7.7.7]
  PSNIH2_17600: DNA polymerase III subunit beta [K02338; EC 2.7.7.7]
  PSNIH2_12545: DNA polymerase III subunits gamma and tau [K02343; EC 2.7.7.7]
  holA (PSNIH2_12270): DNA polymerase III subunit delta [K02340; EC 2.7.7.7]
  PSNIH2_10240: DNA polymerase III subunit delta' [K02341; EC 2.7.7.7]
  PSNIH2_13810: DNA polymerase III subunit epsilon [K02342; EC 2.7.7.7]
  PSNIH2_06490: DNA polymerase III subunit theta [K02345; EC 2.7.7.7]
  PSNIH2_15655: DNA polymerase III subunit chi [K02339; EC 2.7.7.7]
  PSNIH2_15105: DNA polymerase III subunit psi [K02344; EC 2.7.7.7]
  ligA (PSNIH2_03740): NAD-dependent DNA ligase LigA [K01972; EC 6.5.1.2]
  PSNIH2_18930: DNA adenine methylase [K06223; EC 2.1.1.72]
  PSNIH2_20995: DNA modification methylase [K06223; EC 2.1.1.72]

Name of this pathway: Mismatch repair - Pantoea sp. PSNIH2
KEGG pathway panp03430
Class: Genetic Information Processing > Replication and repair

DNA mismatch repair (MMR) is a highly conserved biological pathway that plays a key role in maintaining genomic stability. MMR corrects DNA mismatches generated during DNA replication, thereby preventing mutations from becoming permanent in dividing cells. MMR also suppresses homologous recombination and was recently shown to play a role in DNA damage signaling. Defects in MMR are associated with genome-wide instability, predisposition to certain types of cancer including HNPCC, resistance to certain chemotherapeutic agents, and abnormalities in meiosis and sterility in mammalian systems. The Escherichia coli MMR pathway has been extensively studied and is well characterized. In E. coli, the mismatch-activated MutS-MutL-ATP complex licenses MutH to incise the nearest unmethylated GATC sequence. UvrD and an exonuclease generate a gap. This gap is filled by pol III and DNA ligase. The GATC sites are then methylated by Dam. Several human MMR proteins have been identified based on their homology to E. coli MMR proteins. These include human homologs of MutS and MutL. Although E. coli MutS and MutL proteins are homodimers, human MutS and MutL homologs are heterodimers. The role of hemimethylated dGATC sites as a signal for strand discrimination is not conserved from E. coli to human. Human MMR is presumed to be nick-directed in vivo, and is thought to discriminate daughter and template strands using a strand-specific nick.
